Riboflavin metabolism in Saccharomyces cerevisiae S288C
Subsystem of The Consensus Genome-Scale Metabolic Model of Yeast (hongzhonglu/digital_cell_course), a genome-scale metabolic model of Saccharomyces cerevisiae S288C. It holds 11 reactions and 13 genes.

reaction | equation | compartment | EC | gene rule | PMID
3,4-dihydroxy-2-butanone-4-phosphate synthase | D-ribulose 5-phosphate => 2-hydroxy-3-oxobutyl phosphate + formate + H+ | cytoplasm | 4.1.99.12 | RIB3 [YDR487C] | 12595523
riboflavin synthase | 2-hydroxy-3-oxobutyl phosphate + 5-amino-6-(D-ribitylamino)uracil => 6,7-dimethyl-8-(1-D-ribityl)lumazine + H+ + 2 H2O + phosphate | cytoplasm | 2.5.1.78 | RIB4 [YOL143C] | -
riboflavin synthase | 2 6,7-dimethyl-8-(1-D-ribityl)lumazine + H+ => 5-amino-6-(D-ribitylamino)uracil + riboflavin | cytoplasm | 2.5.1.9 | RIB5 [YBR256C] | -
riboflavin-5-phosphate phosphohydrolase | FMN + H2O <=> phosphate + riboflavin | cytoplasm | 3.1.3.2 | DIA3 [YDL024C] | -
acid phosphatase (secreted) | FMN + H2O => phosphate + riboflavin | extracellular | 3.1.3.2 | PHO5 [YBR093C] or PHO11 [YAR071W] or PHO3 [YBR092C] or PHO12 [YHR215W] | 13405892
FMN adenylyltransferase | ATP + FMN + H+ => diphosphate + FAD | cytoplasm | 2.7.7.2 | FAD1 [YDL045C] | -
GTP cyclohydrolase II | GTP + 3 H2O => 2,5-diamino-4-hydroxy-6-(5-phosphoribosylamino)pyrimidine + diphosphate + formate + 2 H+ | cytoplasm | 3.5.4.25 | RIB1 [YBL033C] | -
2,5-diamino-6-ribosylamino-4(3H)-pyrimidinone 5'-phosphate reductase (NADPH) | 2,5-diamino-4-hydroxy-6-(5-phosphoribosylamino)pyrimidine + H+ + NADPH => 2,5-diamino-6-(5-phosphono)ribitylamino-4(3H)-pyrimidinone + NADP(+) | cytoplasm | 1.1.1.302 | RIB7 [YBR153W] | 9068650
2,5-diamino-6-ribitylamino-4(3H)-pyrimidinone 5'-phosphate deaminase | 2,5-diamino-6-(5-phosphono)ribitylamino-4(3H)-pyrimidinone + H+ + H2O => 5-amino-6-(5-phosphoribitylamino)uracil + ammonium | cytoplasm | 3.5.4.26, 5.4.99.28 | RIB2 [YOL066C] | 9068650
pyrimidine phosphatase | 5-amino-6-(5-phosphoribitylamino)uracil + H2O => 5-amino-6-(D-ribitylamino)uracil + phosphate | cytoplasm | - | - | -
flavin prenyltransferase | dimethylallyl phosphate + FMNH2 <=> phosphate + prenylated FMNH2 | mitochondrion | 2.5.1.129 | PAD1 [YDR538W] | -